GCA_000297775.1 (dienerlab/2026_strain_course): guanosine deoxyribonucleotides de novo biosynthesis II
Organism: an organism or community that the file does not name
21 reactions and 3 genes.

1. ATP:2'-deoxy-5-hydroxymethylcytidine-5'-diphosphate phosphotransferase, EC 2.7.4.6
   ATP + 2'-Deoxy-5-hydroxymethylcytidine-5'-diphosphate ⇌ ADP + 2'-Deoxy-5-hydroxymethylcytidine-5'-triphosphate  (cytosol)
   Genes: JH815513_1_340 or JH815517_1_18

2. ATP:UDP phosphotransferase, EC 2.7.4.6
   ATP + UDP ⇌ ADP + UTP  (cytosol)
   Genes: JH815513_1_340 or JH815517_1_18

3. Anaerobic Uridine desoxribonucleotide-triphosphate reductase, EC 1.1.98.6
   H+ + UTP + Formate → H2O + CO2 + dUTP  (cytosol)
   Genes: JH815515_1_285

4. ATP:dUDP phosphotransferase, EC 2.7.4.6
   ATP + dUDP ⇌ ADP + dUTP  (cytosol)
   Genes: JH815513_1_340 or JH815517_1_18

5. ATP:GDP phosphotransferase, EC 2.7.4.6
   ATP + GDP ⇌ ADP + GTP  (cytosol)
   Genes: JH815513_1_340 or JH815517_1_18

6. ATP:nucleoside-diphosphate phosphotransferase, EC 2.7.4.6
   ATP + NDP ⇌ ADP + NTP  (cytosol)
   Genes: JH815513_1_340 or JH815517_1_18

7. ATP:CDP phosphotransferase, EC 2.7.4.6
   ATP + CDP ⇌ ADP + CTP  (cytosol)
   Genes: JH815513_1_340 or JH815517_1_18

8. Anaerobic Cytosine desoxribonucleotide-triphosphate reductase, EC 1.1.98.6
   H+ + Formate + CTP → H2O + CO2 + dCTP  (cytosol)
   Genes: JH815515_1_285

9. ATP:dCDP phosphotransferase, EC 2.7.4.6
   ATP + dCDP ⇌ ADP + dCTP  (cytosol)
   Genes: JH815513_1_340 or JH815517_1_18

10. ATP:IDP phosphotransferase, EC 2.7.4.6
   ATP + IDP ⇌ ADP + ITP  (cytosol)
   Genes: JH815513_1_340 or JH815517_1_18

11. ATP:dTDP phosphotransferase, EC 2.7.4.6
   ATP + dTDP ⇌ ADP + TTP  (cytosol)
   Genes: JH815513_1_340 or JH815517_1_18

12. ATP:dIDP phosphotransferase, EC 2.7.4.6
   ATP + dIDP ⇌ ADP + dITP  (cytosol)
   Genes: JH815513_1_340 or JH815517_1_18

13. Anaerobic Adenosine desoxribonucleotide-triphosphate reductase, EC 1.1.98.6
   H+ + ATP + Formate → H2O + CO2 + dATP  (cytosol)
   Genes: JH815515_1_285

14. ATP:dADP phosphotransferase, EC 2.7.4.6
   ATP + dADP ⇌ ADP + dATP  (cytosol)
   Genes: JH815513_1_340 or JH815517_1_18

15. Anaerobic Guanine desoxribonucleotide-triphosphate reductase, EC 1.1.98.6
   H+ + GTP + Formate → H2O + CO2 + dGTP  (cytosol)
   Genes: JH815515_1_285

16. ATP:dGDP phosphotransferase, EC 2.7.4.6
   ATP + dGDP ⇌ ADP + dGTP  (cytosol)
   Genes: JH815513_1_340 or JH815517_1_18

17. 2'-Deoxyadenosine 5'-diphosphate:oxidized-thioredoxin 2'-oxidoreductase, EC 1.17.4.1
   ADP + trdrd → H2O + dADP + trdox  (cytosol)

18. 2'-Deoxyribonucleoside diphosphate:oxidized-thioredoxin 2'-oxidoreductase, EC 1.17.4.1
   H2O + trdox + 2'-Deoxyribonucleoside diphosphate ⇌ trdrd + Ribonucleoside diphosphate  (cytosol)

19. 2'-Deoxyguanosine 5'-diphosphate:oxidized-thioredoxin 2'-oxidoreductase, EC 1.17.4.1
   GDP + trdrd → H2O + dGDP + trdox  (cytosol)

20. 2'-Deoxyuridine 5'-diphosphate:oxidized-thioredoxin 2'-oxidoreductase, EC 1.17.4.1
   UDP + trdrd → H2O + dUDP + trdox  (cytosol)

21. 2'-Deoxycytidine diphosphate:oxidized-thioredoxin 2'-oxidoreductase, EC 1.17.4.1
   CDP + trdrd → H2O + dCDP + trdox  (cytosol)